Nucleotide salvage pathway in Staphylococcus aureus M0877
Subsystem of AGORA2 Staphylococcus aureus M0877, a genome-scale metabolic model of Staphylococcus aureus M0877, version 2.01. It holds 4 reactions and 4 genes.

reaction | equation | compartment | EC | gene rule | PMID
ADPT: Adenine Phosphoribosyltransferase | Adenine + 5-Phospho-alpha-D-ribose 1-diphosphate -> AMP + Diphosphate | cytosol | 2.4.2.7, 2.4.2.8 | B466_RS11715 | -
GUAPRT: Guanine Phosphoribosyltransferase | Guanine + 5-Phospho-alpha-D-ribose 1-diphosphate -> GMP + Diphosphate | cytosol | 2.4.2.22, 2.4.2.7, 2.4.2.8 | B466_RS04130 | -
HXPRT: Hypoxanthine Phosphoribosyltransferase (Hypoxanthine) | Hypoxanthine + 5-Phospho-alpha-D-ribose 1-diphosphate -> IMP + Diphosphate | cytosol | 2.4.2.8 | B466_RS04130 | -
UPPRT: uracil phosphoribosyltransferase | 5-Phospho-alpha-D-ribose 1-diphosphate + uracil -> Diphosphate + UMP | cytosol | 2.4.2.9 | (B466_RS13880 or B466_RS09385) and B466_RS13880 | -

Genes: B466_RS11715, B466_RS04130, B466_RS13880, B466_RS09385